The Consensus Genome-Scale Metabolic Model of Yeast (hongzhonglu/digital_cell_course): Steroid biosynthesis
Organism: Saccharomyces cerevisiae S288C
32 reactions and 17 genes.

1. acyl-CoA:sterol acyltransferase (oleoyl-CoA:episterol), ER membrane, EC 2.3.1.26
   oleoyl-CoA + episterol <-> CoA + episteryl oleate  (endoplasmic reticulum membrane)
   Genes: ARE1 [YCR048W]
   Evidence: PMID 10672016

2. acyl-CoA:sterol acyltransferase (oleoyl-CoA:ergosterol), ER membrane, EC 2.3.1.26
   oleoyl-CoA + ergosterol -> CoA + ergosteryl oleate  (endoplasmic reticulum membrane)
   Genes: ARE1 [YCR048W] or ARE2 [YNR019W]
   Evidence: PMID 10672016
   Note: rxnDirection curated (PR #227)

3. acyl-CoA:sterol acyltransferase (oleoyl-CoA:fecosterol), ER membrane, EC 2.3.1.26
   oleoyl-CoA + fecosterol <-> CoA + fecosteryl oleate  (endoplasmic reticulum membrane)
   Genes: ARE1 [YCR048W]
   Evidence: PMID 10672016

4. acyl-CoA:sterol acyltransferase (oleoyl-CoA:lanosterol), ER membrane, EC 2.3.1.26
   oleoyl-CoA + lanosterol -> CoA + lanosteryl oleate  (endoplasmic reticulum membrane)
   Genes: ARE1 [YCR048W]
   Evidence: PMID 10672016
   Note: rxnDirection curated (PR #227)

5. acyl-CoA:sterol acyltransferase (oleoyl-CoA:zymosterol), ER membrane, EC 2.3.1.26
   oleoyl-CoA + zymosterol <-> CoA + zymosteryl oleate  (endoplasmic reticulum membrane)
   Genes: ARE1 [YCR048W]
   Evidence: PMID 10672016

6. acyl-CoA:sterol acyltransferase (palmitoleoyl-CoA:episterol), ER membrane, EC 2.3.1.26
   palmitoleoyl-CoA(4-) + episterol <-> CoA + episteryl palmitoleate  (endoplasmic reticulum membrane)
   Genes: ARE1 [YCR048W]
   Evidence: PMID 10672016

7. acyl-CoA:sterol acyltransferase (palmitoleoyl-CoA:ergosterol), ER membrane, EC 2.3.1.26
   palmitoleoyl-CoA(4-) + ergosterol <-> CoA + ergosteryl palmitoleate  (endoplasmic reticulum membrane)
   Genes: ARE1 [YCR048W] or ARE2 [YNR019W]
   Evidence: PMID 10672016

8. acyl-CoA:sterol acyltransferase (palmitoleoyl-CoA:fecosterol), ER membrane, EC 2.3.1.26
   palmitoleoyl-CoA(4-) + fecosterol <-> CoA + fecosteryl palmitoleate  (endoplasmic reticulum membrane)
   Genes: ARE1 [YCR048W]
   Evidence: PMID 10672016

9. acyl-CoA:sterol acyltransferase (palmitoleoyl-CoA:lanosterol), ER membrane, EC 2.3.1.26
   palmitoleoyl-CoA(4-) + lanosterol <-> CoA + lanosteryl palmitoleate  (endoplasmic reticulum membrane)
   Genes: ARE1 [YCR048W]
   Evidence: PMID 10672016

10. acyl-CoA:sterol acyltransferase (palmitoleoyl-CoA:zymosterol), ER membrane, EC 2.3.1.26
   palmitoleoyl-CoA(4-) + zymosterol <-> CoA + zymosteryl palmitoleate  (endoplasmic reticulum membrane)
   Genes: ARE1 [YCR048W]
   Evidence: PMID 10672016

11. C-s24 sterol reductase, EC 1.3.1.71
   ergosta-5,7,22,24(28)-tetraen-3beta-ol + H+ + NADPH -> ergosterol + NADP(+)  (endoplasmic reticulum)
   Genes: ERG4 [YGL012W]

12. lanosterol synthase, EC 5.4.99.7
   (S)-2,3-epoxysqualene -> lanosterol  (cytoplasm)
   Genes: ERG7 [YHR072W]

13. cytochrome P450 lanosterol 14-alpha-demethylase (NADP), EC 1.14.13.70, 1.6.2.4
   2 H+ + lanosterol + 3 NADPH + 3 oxygen -> 4,4-dimethyl-5alpha-cholesta-8,14,24-trien-3beta-ol + formate + 4 H2O + 3 NADP(+)  (cytoplasm)
   Genes: ERG11 [YHR007C] and NCP1 [YHR042W]
   Evidence: PMID 10622712

14. C-14 sterol reductase, EC 1.3.1.70
   4,4-dimethyl-5alpha-cholesta-8,14,24-trien-3beta-ol + H+ + NADPH -> 14-demethyllanosterol + NADP(+)  (cytoplasm)
   Genes: ERG24 [YNL280C]

15. C-4 sterol methyl oxidase (4,4-dimethylzymosterol), EC 1.14.13.72
   14-demethyllanosterol [cytoplasm] + 5 H+ [cytoplasm] + 3 oxygen [cytoplasm] + 6 Ferrocytochrome b5 [endoplasmic reticulum membrane] -> 4beta-methylzymosterol-4alpha-carboxylic acid [cytoplasm] + 4 H2O [cytoplasm] + 6 Ferricytochrome b5 [endoplasmic reticulum membrane]
   Genes: ERG25 [YGR060W]
   Note: model.S(601,217) curated (PR #222)

16. C-3 sterol dehydrogenase (4-methylzymosterol), EC 1.1.1.170
   4beta-methylzymosterol-4alpha-carboxylic acid + NAD -> 3-dehydro-4-methylzymosterol + CO2 + NADH  (cytoplasm)
   Genes: ERG26 [YGL001C]
   Note: model.S(601,211) curated (PR #222)

17. C-3 sterol keto reductase (4-methylzymosterol), EC 1.1.1.270
   3-dehydro-4-methylzymosterol + H+ + NADPH -> 4alpha-methylzymosterol + NADP(+)  (cytoplasm)
   Genes: ERG27 [YLR100W]

18. C-4 methyl sterol oxidase, EC 1.14.13.72
   4alpha-methylzymosterol + H+ + NADPH + oxygen -> H2O + NADP(+) + zymosterol intermediate 1a  (cytoplasm)
   Genes: ERG25 [YGR060W]

19. C-3 sterol dehydrogenase, EC 1.1.1.170
   NADP(+) + zymosterol intermediate 1c -> CO2 + NADPH + zymosterol intermediate 2  (cytoplasm)
   Genes: ERG26 [YGL001C]
   Evidence: PMID 22194828
   Note: model.S(601,210) curated (PR #222)

20. C-3 sterol keto reductase (zymosterol), EC 1.1.1.270
   H+ + NADPH + zymosterol intermediate 2 -> NADP(+) + zymosterol  (cytoplasm)
   Genes: ERG27 [YLR100W]

21. S-adenosyl-methionine delta-24-sterol-c-methyltransferase, EC 2.1.1.41
   S-adenosyl-L-methionine + zymosterol -> fecosterol + H+ + S-adenosyl-L-homocysteine  (cytoplasm)
   Genes: ERG6 [YML008C]

22. C-8 sterol isomerase, EC 5.-.-.-
   fecosterol -> episterol  (cytoplasm)
   Genes: ERG2 [YMR202W]

23. C-5 sterol desaturase, EC 1.14.19.20
   episterol + H+ + NADPH + oxygen -> ergosta-5,7,24(28)-trien-3beta-ol + 2 H2O + NADP(+)  (cytoplasm)
   Genes: ERG3 [YLR056W]

24. C-22 sterol desaturase (NADP), EC 1.14.19.41
   ergosta-5,7,24(28)-trien-3beta-ol + H+ + NADPH + oxygen -> ergosta-5,7,22,24(28)-tetraen-3beta-ol + 2 H2O + NADP(+)  (cytoplasm)
   Genes: ERG5 [YMR015C]

25. cholestenol delta-isomerase, lumped reaction
   oxygen + S-adenosyl-L-methionine + zymosterol -> ergosta-5,7,22,24(28)-tetraen-3beta-ol + H+ + 2 H2O + S-adenosyl-L-homocysteine  (cytoplasm)

26. C-4 methyl sterol oxidase, EC 1.14.13.72
   H+ + NADPH + oxygen + zymosterol intermediate 1a -> 2 H2O + NADP(+) + zymosterol intermediate 1b  (cytoplasm)
   Genes: ERG25 [YGR060W]

27. C-4 methyl sterol oxidase, EC 1.14.13.72
   NADPH + oxygen + zymosterol intermediate 1b -> H2O + NADP(+) + zymosterol intermediate 1c  (cytoplasm)
   Genes: ERG25 [YGR060W]
   Evidence: PMID 22194828
   Note: model.S(601,216) curated (PR #222)

28. squalene epoxidase (NAD), EC 1.14.14.17
   H+ + NADH + oxygen + squalene -> (S)-2,3-epoxysqualene + H2O + NAD  (endoplasmic reticulum)
   Genes: ERG1 [YGR175C]
   Evidence: PMID 10622712

29. squalene epoxidase (NADP), EC 1.14.14.17
   H+ + NADPH + oxygen + squalene -> (S)-2,3-epoxysqualene + H2O + NADP(+)  (endoplasmic reticulum)
   Genes: ERG1 [YGR175C]
   Evidence: PMID 10622712

30. squalene synthase, EC 2.5.1.21
   2 farnesyl diphosphate + H+ + NADPH -> 2 diphosphate + NADP(+) + squalene  (cytoplasm)
   Genes: ERG9 [YHR190W]

31. zymosteryl ester hydrolase (16:1), cell envelope, EC 3.1.1.13
   H2O + zymosteryl palmitoleate -> H+ + zymosterol + palmitoleate  (cell envelope)
   Genes: YEH2 [YLR020C]
   Evidence: PMID 15632184

32. zymosteryl ester hydrolase (18:1), cell envelope, EC 3.1.1.13
   H2O + zymosteryl oleate -> H+ + zymosterol + oleate  (cell envelope)
   Genes: YEH2 [YLR020C]
   Evidence: PMID 15632184

Genes: ARE1, ARE2, ERG24, ERG5, ERG26, ERG27, ERG25, ERG3, ERG2, ERG4, ERG11, NCP1, ERG7, ERG6, ERG1, ERG9, YEH2